Cardiolipin Biosynthesis CL(i-14:0/18:2(9Z,11Z)/18:2(9Z,11Z)/i-20:0) (SMP0324128)

Organism: Mus musculus
Category: Metabolite Pathway / Metabolic

Description
Cardiolipin (CL) is an important component of the inner mitochondrial membrane where it constitutes about 20% of the total lipid composition. It is essential for the optimal function of numerous enzymes that are involved in mitochondrial energy metabolism (Wikipedia). Cardiolipin biosynthesis occurs mainly in the mitochondria, but there also exists an alternative synthesis route for CDP-diacylglycerol that takes place in the endoplasmic reticulum. This second route may supplement this pathway. All membrane-localized enzymes are coloured dark green in the image. First, dihydroxyacetone phosphate (or glycerone phosphate) from glycolysis is used by the cytosolic enzyme glycerol-3-phosphate dehydrogenase [NAD(+)] to synthesize sn-glycerol 3-phosphate. Second, the mitochondrial outer membrane enzyme glycerol-3-phosphate acyltransferase esterifies an acyl-group to the sn-1 position of sn-glycerol 3-phosphate to form 1-acyl-sn-glycerol 3-phosphate (lysophosphatidic acid or LPA). Third, the enzyme 1-acyl-sn-glycerol-3-phosphate acyltransferase converts LPA into phosphatidic acid (PA or 1,2-diacyl-sn-glycerol 3-phosphate) by esterifying an acyl-group to the sn-2 position of the glycerol backbone. PA is then transferred to the inner mitochondrial membrane to continue cardiolipin synthesis. Fourth, magnesium-dependent phosphatidate cytidylyltransferase catalyzes the conversion of PA into CDP-diacylglycerol. Fifth, CDP-diacylglycerol--glycerol-3-phosphate 3-phosphatidyltransferase synthesizes phosphatidylglycerophosphate (PGP). Sixth, phosphatidylglycerophosphatase and protein-tyrosine phosphatase dephosphorylates PGP to form phosphatidylglycerol (PG). Last, cardiolipin synthase catalyzes the synthesis of cardiolipin by transferring a phosphatidyl group from a second CDP-diacylglycerol to PG. It requires a divalent metal cation cofactor.

Proteins
Glycerol-3-phosphate dehydrogenase [NAD(+)], cytoplasmic (Gpd1, P13707); Glycerol-3-phosphate dehydrogenase [NAD(+)], cytoplasmic (Gpd1, Q5DTS5); 1-Acyl-sn-glycerol-3-phosphate acyltransferase epsilon (Agpat5, Q9D1E8); 1-acyl-sn-glycerol-3-phosphate acyltransferase epsilon (Agpat5, Q8CGN6); Phosphatidate cytidylyltransferase 2 (Cds2, Q99L43); Phosphatidate cytidylyltransferase 2 (Cds2, Q6NSU1); CDP-diacylglycerol--glycerol-3-phosphate 3-phosphatidyltransferase, mitochondrial (Pgs1, Q8BHF7); CDP-diacylglycerol--glycerol-3-phosphate 3-phosphatidyltransferase, mitochondrial (Pgs1, Q8R4R7); Phosphatidylglycerophosphatase and protein-tyrosine phosphatase 1 (Ptpmt1, Q66GT5); Phosphatidylglycerophosphatase and protein-tyrosine phosphatase 1 (Ptpmt1, Q9D622); Glycerol-3-phosphate acyltransferase; Cardiolipin synthase

Genes in the diagram
Gpam, Crls1

Metabolites
(9Z,11Z)-Octadecadienoyl-CoA; CDP-DG(18:2(9Z,11Z)/i-20:0); CDP-DG(i-14:0/18:2(9Z,11Z)); Coenzyme A; Cytidine monophosphate; Cytidine triphosphate; Dihydroxyacetone phosphate; Glycerol 3-phosphate; Hydrogen Ion; Isotetradecanoyl-CoA; LysoPA(i-14:0/0:0); NAD; NADH; PG(16:0/16:0); Phosphate; Pyrophosphate; Water

Reactions among these elements
1. Dihydroxyacetone phosphate + NADH => Glycerol 3-phosphate + NAD; catalysed by Glycerol-3-phosphate dehydrogenase [NAD(+)], cytoplasmic (Gpd1)
2. Isotetradecanoyl-CoA + Glycerol 3-phosphate => Coenzyme A + LysoPA(i-14:0/0:0); catalysed by Glycerol-3-phosphate acyltransferase

References
PMID 3027100, PMID 3755721, PMID 3015943, PMID 1721057, PMID 16682971, PMID 16141072